Lysine metabolism in Staphylococcus aureus M0273
Subsystem of AGORA2 Staphylococcus aureus M0273, a genome-scale metabolic model of Staphylococcus aureus M0273, version 2.01. It holds 8 reactions and 8 genes.

reaction | equation | compartment | EC | gene rule | PMID
4-hydroxy-tetrahydrodipicolinate synthase | L-Aspartate 4-semialdehyde + Pyruvate <-> 4-hydroxy-tetrahydrodipicolinate + H2O + H+ | cytosol | - | 1224925.3.2209.peg | -
4-hydroxy-tetrahydrodipicolinate reductase | 4-hydroxy-tetrahydrodipicolinate + H+ + NADH <-> H2O + NAD+ + 2,3,4,5-Tetrahydrodipicolinate | cytosol | - | 1224925.3.2210.peg | -
L,L-diaminopimelate aminotransferase (irreversible) | L-glutamate + H2O + H+ + 2,3,4,5-Tetrahydrodipicolinate -> LL-2,6-Diaminoheptanedioate + 2-Oxoglutarate | cytosol | - | 1224925.3.2211.peg | -
diaminopimelate epimerase | LL-2,6-Diaminoheptanedioate <-> meso-2,6-Diaminoheptanedioate | cytosol | 5.1.1.7 | B958_RS15055 | -
diaminopimelate decarboxylase | meso-2,6-Diaminoheptanedioate + H+ -> CO2 + L-lysine | cytosol | 4.1.1.20 | 1224925.3.2494_21.peg | -
lysine decarboxylase | H+ + L-lysine -> 1,5-Diaminopentane + CO2 | cytosol | 4.1.1.18 | B958_RS10320 | -
Acetyl-L,L-diaminopimelate aminotransferase | 2-Oxoglutarate + N6-Acetyl-LL-2,6-diaminoheptanedioate <-> N Acetyl L 2 amino 6 oxopimelate + L-glutamate | cytosol | 2.6.1.- | 1224925.3.2212.peg | -
N-acetyl-L,L-diaminopimelate deacetylase irreversible | H2O + N6-Acetyl-LL-2,6-diaminoheptanedioate -> LL-2,6-Diaminoheptanedioate + Acetate | cytosol | - | 1224925.3.2213_18.peg | -

Genes: 1224925.3.2211.peg, 1224925.3.2210.peg, 1224925.3.2209.peg, 1224925.3.2212.peg, 1224925.3.2213_18.peg, 1224925.3.2494_21.peg, B958_RS15055, B958_RS10320